One subsystem of Path2Models BMID000000142119, a genome-scale metabolic model of Leptolyngbya sp. PCC 7376: 7 reactions and 4 genes.
The model assigns no subsystems; reactions are grouped by the KEGG pathway of their KEGG reaction, so a group may be only a fragment of its pathway. Arrows are two-way because the pipeline did not curate directions.

1. ATP:alpha-D-glucose 6-phosphotransferase, EC 2.7.1.1, 2.7.1.2
   H(+) + alpha-D-glucose 6-phosphate(2-) + ADP <=> ATP + alpha-D-glucose  (intracellular)
   Genes: Lepto7376_3034

2. alpha-D-Glucose 6-phosphate phosphohydrolase, EC 3.1.3.9
   H2O + alpha-D-glucose 6-phosphate(2-) <=> phosphate + alpha-D-glucose  (intracellular)
   Genes: Lepto7376_3034

3. ATP:D-tagatose-6-phosphate 1-phosphotransferase, EC 2.7.1.11, 2.7.1.144, 2.7.1.145, 2.7.1.56
   H(+) + D-tagatose 1,6-bisphosphate + ADP <=> ATP + D-tagatofuranose 6-phosphate(2-)  (intracellular)
   Genes: Lepto7376_2410

4. CTP:D-Tagatose 6-phosphate 1-phosphotransferase, EC 2.7.1.11
   2 H(+) + D-tagatose 1,6-bisphosphate + CDP <=> CTP(3-) + D-tagatofuranose 6-phosphate(2-)  (intracellular)
   Genes: Lepto7376_2410

5. UTP:D-Tagatose 6-phosphate 1-phosphotransferase, EC 2.7.1.11
   2 H(+) + D-tagatose 1,6-bisphosphate + UDP <=> UTP (3-) + D-tagatofuranose 6-phosphate(2-)  (intracellular)
   Genes: Lepto7376_2410

6. ITP:D-Tagatose 6-phosphate 1-phosphotransferase, EC 2.7.1.11
   2 H(+) + D-tagatose 1,6-bisphosphate + IDP <=> ITP(3-) + D-tagatofuranose 6-phosphate(2-)  (intracellular)
   Genes: Lepto7376_2410

7. UDP-glucose 4-epimerase, EC 5.1.3.2
   UDP-D-glucose(2-) <=> UDP-alpha-D-galactose  (intracellular)
   Genes: Lepto7376_2832 or Lepto7376_4265

Subsystem: Galactose metabolism